1196180.3 (emmamglass/PATHGENN): Pantothenate and CoA biosynthesis
Organism: Listeria monocytogenes serotype 1/2a str. 02-5993
13 reactions and 13 genes.
The model file names no subsystems; reactions are grouped by the subsystem or pathway that their identifiers have in BiGG, VMH, KEGG or MetaCyc, so a group may be only a fragment of its pathway.
Gene identifiers with a prefix, such as lmn:LM5578_2797, appear to be sequence matches in KEGG and can belong to other species.

reaction | equation | compartment | EC | gene rule | PMID
rxn02128_c: ATP:pantothenate 4'-phosphotransferase | Pantetheine + ATP <=> Phosphopantetheine + ADP + H+ | cytosol | 2.7.1.33, 2.7.1.34 | lmn:LM5578_2797 or lmo:lmo0922 | -
rxn32643_c: Pantetheine-Phosphate Adenylyltransferase | ATP + Phosphopantetheine => PPi + Dephospho-CoA | cytosol | 2.7.7.3 | lmn:LM5578_2253 | -
rxn33067_c: Dephospho-Coa Kinase | Dephospho-CoA + ATP => ADP + CoA + H+ | cytosol | 2.7.1.24 | lmo:lmo1563 | -
rxn12510_c: ATP:pantothenate 4'-phosphotransferase | PAN + ATP <=> 4-phosphopantothenate + ADP + H+ | cytosol | 2.7.1.33 | lmn:LM5578_2797 or lmo:lmo0922 | -
rxn09177_c: (R)-4'-Phosphopantothenate:L-Cysteine Ligase | 4-phosphopantothenate + CTP + L-Cysteine => PPi + CMP + 2 H+ + (R)-4'-Phosphopantothenoyl-L-cysteine | cytosol | 6.3.2.5 | lmn:LM5578_2027 | -
rxn03047_c: ATP:pantothenate 4'-phosphotransferase | N-Pantothenoylcysteine + ATP <=> (R)-4'-Phosphopantothenoyl-L-cysteine + ADP + H+ | cytosol | 2.7.1.33 | lmn:LM5578_2797 or lmo:lmo0922 | -
rxn02341_c: N-[(R)-4'-Phosphopantothenoyl]-L-cysteine carboxy-lyase | (R)-4'-Phosphopantothenoyl-L-cysteine + H+ => CO2 + Phosphopantetheine | cytosol | 4.1.1.36 | lmn:LM5578_2027 | -
rxn33164_c: Acetolactate Synthase | 2 Pyruvate + H+ => CO2 + ALCTT | cytosol | 2.2.1.6 | lmo:lmo1985 or lmn:LM5578_2185 or lmn:LM5578_2208 | -
rxn33637_c: 2,3-Dihydroxy-3-Methylbutanoate:Nadp+ Oxidoreductase (Isomerizing) | ALCTT + NADPH + H+ <=> NADP + 2,3-Dihydroxy-isovalerate | cytosol | 1.1.1.86 | lmn:LM5578_2188 | -
rxn32553_c: 2,3-Dihydroxy-3-methylbutanoate hydro-lyase | 2,3-Dihydroxy-isovalerate => H2O + 3-Methyl-2-oxobutanoate | cytosol | 4.2.1.9 | lmn:LM5578_2184 | -
rxn30578_c: 3-CH3-2-OXOBUTANOATE-OH-CH3-XFER-RXN | H2O + 3-Methyl-2-oxobutanoate + 5-10-Methylenetetrahydrofolate <=> Tetrahydrofolate + 2-Dehydropantoate | cytosol | 2.1.2.11 | lmo:lmo1902 | -
rxn37906_c: (R)-Pantoate:NADP+ 2-oxidoreductase | NADP + Pantoate <=> 2-Dehydropantoate + NADPH + H+ | cytosol | 1.1.1.169 | lmn:LM5578_2248 | -
rxn06023_c: CoA:apo-[acyl-carrier-protein] pantetheinephosphotransferase | apo-ACP + CoA <=> Adenosine 3-5-bisphosphate + ACP | cytosol | 2.7.8.-, 2.7.8.7 | lmo:lmo0885 | -